Pathway: Biosynthesis of amino acids - Borrelia puertoricensis
KEGG pathway bpur01230
Organism: Borrelia puertoricensis (Prokaryotes > Bacteria > Spirochaetota > Borrelia)
Derived from the reference map by orthology, which does not show that the pathway is active here.
Class: Pathway map

[Glycolysis, core module involving three-carbon compounds (module M00002, complete in this genome)]
1. Glycerone phosphate <=> D-Glyceraldehyde 3-phosphate. D-Glyceraldehyde 3-phosphate <=> Glycerone phosphate (R01015, EC 5.3.1.1). Catalysed by triosephosphate isomerase (TIM): bpuSUM_000056.
2. D-Glyceraldehyde 3-phosphate <=> 3-Phospho-D-glyceroyl phosphate. D-Glyceraldehyde 3-phosphate + Orthophosphate + NAD+ <=> 3-Phospho-D-glyceroyl phosphate + NADH + H+ (R01061, EC 1.2.1.12). Catalysed by glyceraldehyde 3-phosphate dehydrogenase (phosphorylating): gap (bpuSUM_000058).
3. 3-Phospho-D-glyceroyl phosphate <=> 3-Phospho-D-glycerate. ATP + 3-Phospho-D-glycerate <=> ADP + 3-Phospho-D-glyceroyl phosphate (R01512, EC 2.7.2.3). Catalysed by phosphoglycerate kinase: bpuSUM_000057.
4. 3-Phospho-D-glycerate <=> 2-Phospho-D-glycerate. 2-Phospho-D-glycerate <=> 3-Phospho-D-glycerate (R01518, EC 5.4.2.11). Catalysed by 2,3-bisphosphoglycerate-dependent phosphoglycerate mutase: gpmA (bpuSUM_000664).
5. 2-Phospho-D-glycerate <=> Phosphoenolpyruvate. 2-Phospho-D-glycerate <=> Phosphoenolpyruvate + H2O (R00658, EC 4.2.1.11). Catalysed by enolase 1/2/3: eno (bpuSUM_000333).
6. Phosphoenolpyruvate => Pyruvate. ATP + Pyruvate <=> ADP + Phosphoenolpyruvate (R00200, EC 2.7.1.40). Catalysed by pyruvate kinase: pyk (bpuSUM_000344).

[Cysteine biosynthesis, methionine => cysteine (module M00609, partly present)]
1. L-Methionine => S-Adenosyl-L-methionine. Orthophosphate + Diphosphate + S-Adenosyl-L-methionine <=> ATP + L-Methionine + H2O (R00177, EC 2.5.1.6). Catalysed by S-adenosylmethionine synthetase: metK (bpuSUM_000369).
2. S-Adenosyl-L-methionine => S-Adenosyl-L-homocysteine. Reaction R10404. No gene is listed for this step.
3. S-Adenosyl-L-homocysteine => S-Ribosyl-L-homocysteine. S-Adenosyl-L-homocysteine + H2O <=> S-Ribosyl-L-homocysteine + Adenine (R00194, EC 3.2.2.9). Catalysed by adenosylhomocysteine nucleosidase: bpuSUM_000368, bpuSUM_001820.
4. S-Ribosyl-L-homocysteine => L-Homocysteine. S-Ribosyl-L-homocysteine <=> (S)-4,5-Dihydroxypentane-2,3-dione + L-Homocysteine (R01291, EC 4.4.1.21). Catalysed by S-ribosylhomocysteine lyase: bpuSUM_000370.
5. L-Homocysteine => L-Cystathionine. Reaction R10305. No gene is listed for this step.
6. L-Cystathionine => L-Cysteine. Reaction R01001. No gene is listed for this step.

[Formaldehyde assimilation, ribulose monophosphate pathway (module M00345, partly present)]
1. D-Ribulose 5-phosphate + Formaldehyde <=> D-arabino-Hex-3-ulose 6-phosphate. Reaction R05338. No gene is listed for this step.
2. D-arabino-Hex-3-ulose 6-phosphate <=> D-Fructose 6-phosphate. Reaction R05339. No gene is listed for this step.
3. D-Fructose 6-phosphate <=> D-Fructose 1,6-bisphosphate. ATP + D-Fructose 6-phosphate <=> ADP + D-Fructose 1,6-bisphosphate (R00756, EC 2.7.1.11). Catalysed by 6-phosphofructokinase 1: bpuSUM_000733.
4. D-Fructose 1,6-bisphosphate <=> D-Glyceraldehyde 3-phosphate. D-Fructose 1,6-bisphosphate <=> Glycerone phosphate + D-Glyceraldehyde 3-phosphate (R01068, EC 4.1.2.13). Catalysed by fructose 1,6-bisphosphate aldolase/phosphatase: bpuSUM_001536; fructose-bisphosphate aldolase, class II: fbaA (bpuSUM_000442).

[Further reactions]
* N-Succinyl-LL-2,6-diaminoheptanedioate => LL-2,6-Diaminoheptanedioate. N-Succinyl-LL-2,6-diaminoheptanedioate + H2O <=> Succinate + LL-2,6-Diaminoheptanedioate (R02734, EC 3.5.1.18). Catalysed by succinyl-diaminopimelate desuccinylase: bpuSUM_000573.
* Carbamoyl phosphate + L-Ornithine => L-Citrulline. Carbamoyl phosphate + L-Ornithine <=> Orthophosphate + L-Citrulline (R01398, EC 2.1.3.3). Catalysed by ornithine carbamoyltransferase: argF (bpuSUM_000856).
* D-Ribulose 5-phosphate <=> D-Ribose 5-phosphate. D-Ribose 5-phosphate <=> D-Ribulose 5-phosphate (R01056, EC 5.3.1.6). Catalysed by ribose 5-phosphate isomerase A: rpiA (bpuSUM_000663).
* D-Ribose 5-phosphate => 5-Phospho-alpha-D-ribose 1-diphosphate. ATP + D-Ribose 5-phosphate <=> AMP + 5-Phospho-alpha-D-ribose 1-diphosphate (R01049, EC 2.7.6.1). Catalysed by ribose-phosphate pyrophosphokinase: bpuSUM_000546.
* Glycine <=> L-Serine. 5,10-Methylenetetrahydrofolate + Glycine + H2O <=> Tetrahydrofolate + L-Serine (R00945, EC 2.1.2.1). Catalysed by glycine hydroxymethyltransferase: bpuSUM_000603.

[Modules complete in this genome]
* Glycolysis, core module involving three-carbon compounds (M00002)
* PRPP biosynthesis, ribose-5P => PRPP (M00005)
